Pathway: 2-Oxocarboxylic acid metabolism - Pendulispora rubella
KEGG pathway prue01210
Organism: Pendulispora rubella (Prokaryotes > Bacteria > Myxococcota > Pendulispora)
Genes are placed on KEGG's reference pathway by orthology. The organism may not use every step.
Class: Pathway map

Valine/isoleucine biosynthesis, pyruvate => valine / 2-oxobutanoate => isoleucine (module M00019, complete in this genome):
(1) Pyruvate => (S)-2-Acetolactate. (S)-2-Acetolactate + CO2 <=> 2 Pyruvate (R00226, EC 2.2.1.6). Catalysed by acetolactate synthase I/II/III large subunit: LVJ94_16010, LVJ94_20880, ilvB (LVJ94_24000), LVJ94_24990, LVJ94_51420; acetolactate synthase I/III small subunit: ilvN (LVJ94_23995).
(2) (S)-2-Acetolactate <=> 3-Hydroxy-3-methyl-2-oxobutanoic acid (R05071, EC 1.1.1.86). Catalysed by ketol-acid reductoisomerase: ilvC (LVJ94_23990), LVJ94_24005.
(3) 3-Hydroxy-3-methyl-2-oxobutanoic acid => (R)-2,3-Dihydroxy-3-methylbutanoate. (R)-2,3-Dihydroxy-3-methylbutanoate + NADP+ <=> 3-Hydroxy-3-methyl-2-oxobutanoic acid + NADPH + H+ (R04440, EC 1.1.1.86). Catalysed by ketol-acid reductoisomerase: ilvC, LVJ94_24005.
- Alternative to steps 2-3: (S)-2-Acetolactate => (R)-2,3-Dihydroxy-3-methylbutanoate. (R)-2,3-Dihydroxy-3-methylbutanoate + NADP+ <=> (S)-2-Acetolactate + NADPH + H+ (R04439, EC 1.1.1.86). Catalysed by ketol-acid reductoisomerase: ilvC, LVJ94_24005.
(4) (R)-2,3-Dihydroxy-3-methylbutanoate => 3-Methyl-2-oxobutanoic acid. (R)-2,3-Dihydroxy-3-methylbutanoate <=> 3-Methyl-2-oxobutanoic acid + H2O (R04441, EC 4.2.1.9). Catalysed by dihydroxy-acid dehydratase: ilvD (LVJ94_24010), ilvD (LVJ94_33205).
(5) 3-Methyl-2-oxobutanoic acid <=> L-Valine. L-Valine + 2-Oxoglutarate <=> 3-Methyl-2-oxobutanoic acid + L-Glutamate (R01214, EC 2.6.1.42). Catalysed by branched-chain amino acid aminotransferase: LVJ94_02050, LVJ94_18935.
(6) New starting compound: 2-Oxobutanoate => (S)-2-Aceto-2-hydroxybutanoate. Pyruvate + 2-Oxobutanoate <=> (S)-2-Aceto-2-hydroxybutanoate + CO2 (R08648, EC 2.2.1.6). Catalysed by acetolactate synthase I/II/III large subunit: LVJ94_16010, LVJ94_20880, ilvB, LVJ94_24990, LVJ94_51420; acetolactate synthase I/III small subunit: ilvN.
(7) (S)-2-Aceto-2-hydroxybutanoate <=> (R)-3-Hydroxy-3-methyl-2-oxopentanoate (R05069, EC 1.1.1.86). Catalysed by ketol-acid reductoisomerase: ilvC, LVJ94_24005.
(8) (R)-3-Hydroxy-3-methyl-2-oxopentanoate => (R)-2,3-Dihydroxy-3-methylpentanoate. (R)-2,3-Dihydroxy-3-methylpentanoate + NADP+ <=> (R)-3-Hydroxy-3-methyl-2-oxopentanoate + NADPH + H+ (R05068, EC 1.1.1.86). Catalysed by ketol-acid reductoisomerase: ilvC, LVJ94_24005.
(9) (R)-2,3-Dihydroxy-3-methylpentanoate => (S)-3-Methyl-2-oxopentanoic acid. (R)-2,3-Dihydroxy-3-methylpentanoate <=> (S)-3-Methyl-2-oxopentanoic acid + H2O (R05070, EC 4.2.1.9). Catalysed by dihydroxy-acid dehydratase: ilvD.
(10) (S)-3-Methyl-2-oxopentanoic acid <=> L-Isoleucine. L-Isoleucine + 2-Oxoglutarate <=> (S)-3-Methyl-2-oxopentanoic acid + L-Glutamate (R02199, EC 2.6.1.42). Catalysed by branched-chain amino acid aminotransferase: LVJ94_02050, LVJ94_18935.

Citrate cycle, first carbon oxidation, oxaloacetate => 2-oxoglutarate (module M00010, complete in this genome):
(1) Oxaloacetate + Acetyl-CoA => Citrate. Citrate + CoA <=> Acetyl-CoA + H2O + Oxaloacetate (R00351, EC 2.3.3.1, 2.3.3.5). Catalysed by citrate synthase: LVJ94_11720, LVJ94_11725, LVJ94_52555; 2-methylcitrate synthase: prpC (LVJ94_34095).
(2) Citrate => Isocitrate. Citrate <=> cis-Aconitate + H2O (R01325, EC 4.2.1.3). Catalysed by aconitate hydratase A / 2-methylisocitrate dehydratase: acnA (LVJ94_41055). Then: Isocitrate <=> cis-Aconitate + H2O (R01900, EC 4.2.1.3). Catalysed by aconitate hydratase A / 2-methylisocitrate dehydratase: acnA. Alternatively: Citrate <=> Isocitrate (R01324, EC 4.2.1.3). Catalysed by aconitate hydratase A / 2-methylisocitrate dehydratase: acnA.
(3) Isocitrate => 2-Oxoglutarate. Isocitrate + NADP+ <=> Oxalosuccinate + NADPH + H+ (R01899, EC 1.1.1.42). Catalysed by isocitrate dehydrogenase: icd (LVJ94_12500). Then: Oxalosuccinate <=> 2-Oxoglutarate + CO2 (R00268, EC 1.1.1.42). Catalysed by isocitrate dehydrogenase: icd. Alternatively: Isocitrate + NADP+ <=> 2-Oxoglutarate + CO2 + NADPH + H+ (R00267, EC 1.1.1.42). Catalysed by isocitrate dehydrogenase: icd. Alternatively: Isocitrate + NAD+ <=> 2-Oxoglutarate + CO2 + NADH + H+ (R00709, EC 1.1.1.41). Catalysed by isocitrate dehydrogenase (NAD+): LVJ94_36925.

Ornithine biosynthesis, glutamate => ornithine (module M00028, complete in this genome):
(1) L-Glutamate => N-Acetyl-L-glutamate. Acetyl-CoA + L-Glutamate <=> CoA + N-Acetyl-L-glutamate (R00259, EC 2.3.1.1). Catalysed by glutamate N-acetyltransferase / amino-acid N-acetyltransferase: argJ (LVJ94_45950); N-acetylglutamate synthase: LVJ94_29210.
(2) N-Acetyl-L-glutamate => N-Acetyl-L-glutamate 5-phosphate. ATP + N-Acetyl-L-glutamate <=> ADP + N-Acetyl-L-glutamate 5-phosphate (R02649, EC 2.7.2.8). Catalysed by acetylglutamate kinase: argB (LVJ94_15650), LVJ94_37470.
(3) N-Acetyl-L-glutamate 5-phosphate => N-Acetyl-L-glutamate 5-semialdehyde. N-Acetyl-L-glutamate 5-semialdehyde + Orthophosphate + NADP+ <=> N-Acetyl-L-glutamate 5-phosphate + NADPH + H+ (R03443, EC 1.2.1.38). Catalysed by N-acetyl-gamma-glutamyl-phosphate reductase: argC (LVJ94_45955).
(4) N-Acetyl-L-glutamate 5-semialdehyde => N-Acetylornithine. N-Acetylornithine + 2-Oxoglutarate <=> N-Acetyl-L-glutamate 5-semialdehyde + L-Glutamate (R02283, EC 2.6.1.11). Catalysed by acetylornithine/N-succinyldiaminopimelate aminotransferase: LVJ94_40690, LVJ94_42765.
(5) N-Acetylornithine => L-Ornithine. N-Acetylornithine + H2O <=> Acetate + L-Ornithine (R00669, EC 3.5.1.16). Catalysed by acetylornithine deacetylase: LVJ94_02575, LVJ94_36990. Alternatively: N-Acetylornithine + L-Glutamate <=> L-Ornithine + N-Acetyl-L-glutamate (R02282, EC 2.3.1.35). Catalysed by glutamate N-acetyltransferase / amino-acid N-acetyltransferase: argJ.

Leucine biosynthesis, 2-oxoisovalerate => 2-oxoisocaproate (module M00432, complete in this genome):
(1) 3-Methyl-2-oxobutanoic acid + Acetyl-CoA => alpha-Isopropylmalate. alpha-Isopropylmalate + CoA <=> Acetyl-CoA + 3-Methyl-2-oxobutanoic acid + H2O (R01213, EC 2.3.3.13). Catalysed by 2-isopropylmalate synthase: LVJ94_23985, LVJ94_29325, LVJ94_48230.
(2) alpha-Isopropylmalate => (2R,3S)-3-Isopropylmalate. alpha-Isopropylmalate <=> 2-Isopropylmaleate + H2O (R03968, EC 4.2.1.33). Catalysed by 3-isopropylmalate/(R)-2-methylmalate dehydratase large subunit: leuC (LVJ94_23980); 3-isopropylmalate/(R)-2-methylmalate dehydratase small subunit: leuD (LVJ94_23975). Then: (2R,3S)-3-Isopropylmalate <=> 2-Isopropylmaleate + H2O (R04001, EC 4.2.1.33). Catalysed by 3-isopropylmalate/(R)-2-methylmalate dehydratase large subunit: leuC; 3-isopropylmalate/(R)-2-methylmalate dehydratase small subunit: leuD.
(3) (2R,3S)-3-Isopropylmalate => 4-Methyl-2-oxopentanoate. (2R,3S)-3-Isopropylmalate + NAD+ <=> (2S)-2-Isopropyl-3-oxosuccinate + NADH + H+ (R04426, EC 1.1.1.85). Catalysed by 3-isopropylmalate dehydrogenase: leuB (LVJ94_23970), LVJ94_43045. Then: 4-Methyl-2-oxopentanoate + CO2 <=> (2S)-2-Isopropyl-3-oxosuccinate (R01652). Non-enzymatic.

Ectoine biosynthesis, aspartate => ectoine (module M00033, partly present):
(1) L-Aspartate => 4-Phospho-L-aspartate. ATP + L-Aspartate <=> ADP + 4-Phospho-L-aspartate (R00480, EC 2.7.2.4). Catalysed by aspartate kinase: LVJ94_18715, LVJ94_41110.
(2) 4-Phospho-L-aspartate => L-Aspartate 4-semialdehyde. L-Aspartate 4-semialdehyde + Orthophosphate + NADP+ <=> 4-Phospho-L-aspartate + NADPH + H+ (R02291, EC 1.2.1.11). Catalysed by aspartate-semialdehyde dehydrogenase: LVJ94_00065.
(3) L-Aspartate 4-semialdehyde => L-2,4-Diaminobutanoate. L-Glutamate + L-Aspartate 4-semialdehyde <=> 2-Oxoglutarate + L-2,4-Diaminobutanoate (R06977, EC 2.6.1.76). Catalysed by diaminobutyrate-2-oxoglutarate transaminase: ectB (LVJ94_50320).
(4) L-2,4-Diaminobutanoate => N(gamma)-Acetyldiaminobutyrate. Reaction R06978. No gene is listed for this step.
(5) N(gamma)-Acetyldiaminobutyrate => Ectoine. Reaction R06979. No gene is listed for this step.

Isoleucine biosynthesis, pyruvate => 2-oxobutanoate (module M00535, partly present):
(1) Pyruvate => (R)-2-Methylmalate. Reaction R07399. No gene is listed for this step.
(2) (R)-2-Methylmalate => 2-Methylmaleate. (R)-2-Methylmalate <=> 2-Methylmaleate + H2O (R03896, EC 4.2.1.35). Catalysed by 3-isopropylmalate/(R)-2-methylmalate dehydratase large subunit: leuC; 3-isopropylmalate/(R)-2-methylmalate dehydratase small subunit: leuD.
(3) 2-Methylmaleate => D-erythro-3-Methylmalate. 2-Methylmaleate + H2O <=> D-erythro-3-Methylmalate (R03898, EC 4.2.1.35). Catalysed by 3-isopropylmalate/(R)-2-methylmalate dehydratase large subunit: leuC; 3-isopropylmalate/(R)-2-methylmalate dehydratase small subunit: leuD.
(4) D-erythro-3-Methylmalate => 2-Oxobutanoate. 2-Oxobutanoate + CO2 + NADH + H+ <=> D-erythro-3-Methylmalate + NAD+ (R00994, EC 1.1.1.85). Catalysed by 3-isopropylmalate dehydrogenase: leuB, LVJ94_43045.

Further reactions:
- LysW-gamma-L-alpha-aminoadipyl 6-phosphate => LysW-gamma-L-alpha-aminoadipate 6-semialdehyde. LysW-gamma-L-alpha-aminoadipyl 6-phosphate + NADPH + H+ <=> LysW-gamma-L-alpha-aminoadipate 6-semialdehyde + NADP+ + Orthophosphate (R09777, EC 1.2.1.103). Catalysed by [amino group carrier protein]-6-phospho-L-2-aminoadipate/5-phospho-L-glutamate reductase: argC (LVJ94_15655).
- LysW-L-glutamyl 5-phosphate => LysW-L-glutamate 5-semialdehyde. LysW-L-glutamyl 5-phosphate + NADPH + H+ <=> LysW-L-glutamate 5-semialdehyde + NADP+ + Orthophosphate (R10931, EC 1.2.1.106). Catalysed by [amino group carrier protein]-6-phospho-L-2-aminoadipate/5-phospho-L-glutamate reductase: argC.
- 2-Oxoglutarate <=> L-Glutamate. L-Alanine + 2-Oxoglutarate <=> Pyruvate + L-Glutamate (R00258, EC 2.6.1.2). Catalysed by alanine-synthesizing transaminase: LVJ94_31605.
- Links 2-Oxoglutarate + L-Phenylalanine and L-Glutamate + Phenylpyruvate. L-Phenylalanine + 2-Oxoglutarate <=> Phenylpyruvate + L-Glutamate (R00694, EC 2.6.1.1). Catalysed by aspartate aminotransferase: LVJ94_08480, LVJ94_30080, LVJ94_44325.
- Links 2-Oxoglutarate + L-Tyrosine and L-Glutamate + 3-(4-Hydroxyphenyl)pyruvate. L-Tyrosine + 2-Oxoglutarate <=> 3-(4-Hydroxyphenyl)pyruvate + L-Glutamate (R00734, EC 2.6.1.1). Catalysed by aspartate aminotransferase: LVJ94_08480, LVJ94_30080, LVJ94_44325.
- 2-Oxoglutarate => Succinyl-CoA. 2 Reduced ferredoxin + Succinyl-CoA + CO2 + 2 H+ <=> 2 Oxidized ferredoxin + 2-Oxoglutarate + CoA (R01197, EC 1.2.7.11, 1.2.7.3). Catalysed by 2-oxoglutarate/2-oxoacid ferredoxin oxidoreductase subunit alpha: LVJ94_07445; 2-oxoglutarate/2-oxoacid ferredoxin oxidoreductase subunit beta: LVJ94_07440.
- 2-Oxoglutarate => Succinyl-CoA. 2-Oxoglutarate + CoA + NAD+ <=> Succinyl-CoA + CO2 + NADH + H+ (R08549, EC 1.2.1.105). Catalysed by 2-oxoglutarate dehydrogenase E1 component: LVJ94_18560; dihydrolipoyl dehydrogenase: lpdA (LVJ94_23815).
- 2-Oxoadipate => Glutaryl-CoA. 2-Oxoadipate + CoA + NAD+ <=> Glutaryl-CoA + CO2 + NADH + H+ (R01933, EC 1.2.1.-). Catalysed by dihydrolipoyl dehydrogenase: lpdA.
- Pyruvate => Acetyl-CoA. Pyruvate + CoA + NAD+ <=> Acetyl-CoA + CO2 + NADH + H+ (R00209, EC 1.2.1.104). Catalysed by pyruvate dehydrogenase E1 component subunit alpha: pdhA (LVJ94_15015), LVJ94_20125, LVJ94_23820; pyruvate dehydrogenase E1 component subunit beta: LVJ94_15010, LVJ94_16555, LVJ94_20120; dihydrolipoyl dehydrogenase: lpdA; pyruvate dehydrogenase E2 component (dihydrolipoyllysine-residue acetyltransferase): LVJ94_15005, LVJ94_16560, LVJ94_20115.
- Pyruvate => Acetyl-CoA. 2 Reduced ferredoxin + Acetyl-CoA + CO2 + 2 H+ <=> 2 Oxidized ferredoxin + Pyruvate + CoA (R01196, EC 1.2.7.11). Catalysed by 2-oxoglutarate/2-oxoacid ferredoxin oxidoreductase subunit alpha: LVJ94_07445; 2-oxoglutarate/2-oxoacid ferredoxin oxidoreductase subunit beta: LVJ94_07440.
- (S)-2-Acetolactate => (R)-Acetoin. (S)-2-Acetolactate <=> (R)-Acetoin + CO2 (R02948, EC 4.1.1.5). Catalysed by acetolactate decarboxylase: budA (LVJ94_00675), budA (LVJ94_15705), budA (LVJ94_45420), budA (LVJ94_50560).
- 3-Methyl-2-oxobutanoic acid => 2-Methylpropanoyl-CoA. 3-Methyl-2-oxobutanoic acid + CoA + NAD+ <=> 2-Methylpropanoyl-CoA + CO2 + NADH + H+ (R01210, EC 1.2.1.25). Catalysed by 2-oxoisovalerate dehydrogenase E1 component subunit alpha: LVJ94_16550, LVJ94_23760; 2-oxoisovalerate dehydrogenase E1 component subunit beta: LVJ94_23755; dihydrolipoyl dehydrogenase: lpdA; 2-oxoisovalerate dehydrogenase E2 component (dihydrolipoyl transacylase): LVJ94_40740; 2-oxoisovalerate dehydrogenase E1 component: LVJ94_29250.
- 2-Oxobutanoate <=> (S)-2-Aminobutanoate. (S)-2-Aminobutanoate + 2-Oxoglutarate <=> 2-Oxobutanoate + L-Glutamate (R10991, EC 2.6.1.42). Catalysed by branched-chain amino acid aminotransferase: LVJ94_02050, LVJ94_18935.
- (S)-3-Methyl-2-oxopentanoic acid => (S)-2-Methylbutanoyl-CoA. (S)-3-Methyl-2-oxopentanoic acid + CoA + NAD+ <=> (S)-2-Methylbutanoyl-CoA + CO2 + NADH + H+ (R03171, EC 1.2.1.25). Catalysed by 2-oxoisovalerate dehydrogenase E1 component subunit alpha: LVJ94_16550, LVJ94_23760; 2-oxoisovalerate dehydrogenase E1 component subunit beta: LVJ94_23755; dihydrolipoyl dehydrogenase: lpdA; 2-oxoisovalerate dehydrogenase E2 component (dihydrolipoyl transacylase): LVJ94_40740; 2-oxoisovalerate dehydrogenase E1 component: LVJ94_29250.
- Oxaloacetate <=> L-Aspartate. L-Aspartate + 2-Oxoglutarate <=> Oxaloacetate + L-Glutamate (R00355, EC 2.6.1.1). Catalysed by aspartate aminotransferase: LVJ94_08480, LVJ94_30080, LVJ94_44325.
- alpha-Isopropylmalate => (2R,3S)-3-Isopropylmalate. (2R,3S)-3-Isopropylmalate <=> alpha-Isopropylmalate (R10170, EC 4.2.1.33). Catalysed by 3-isopropylmalate/(R)-2-methylmalate dehydratase large subunit: leuC; 3-isopropylmalate/(R)-2-methylmalate dehydratase small subunit: leuD.
- (2R,3S)-3-Isopropylmalate => 4-Methyl-2-oxopentanoate. (2R,3S)-3-Isopropylmalate + NAD+ <=> 4-Methyl-2-oxopentanoate + CO2 + NADH + H+ (R10052, EC 1.1.1.85). Catalysed by 3-isopropylmalate dehydrogenase: leuB, LVJ94_43045.
- 4-Methyl-2-oxopentanoate <=> L-Leucine. L-Leucine + 2-Oxoglutarate <=> 4-Methyl-2-oxopentanoate + L-Glutamate (R01090, EC 2.6.1.42). Catalysed by branched-chain amino acid aminotransferase: LVJ94_02050, LVJ94_18935.
- 4-Methyl-2-oxopentanoate => 3-Methylbutanoyl-CoA. 4-Methyl-2-oxopentanoate + CoA + NAD+ <=> 3-Methylbutanoyl-CoA + CO2 + NADH + H+ (R01651, EC 1.2.1.25). Catalysed by 2-oxoisovalerate dehydrogenase E1 component subunit alpha: LVJ94_16550, LVJ94_23760; 2-oxoisovalerate dehydrogenase E1 component subunit beta: LVJ94_23755; dihydrolipoyl dehydrogenase: lpdA; 2-oxoisovalerate dehydrogenase E2 component (dihydrolipoyl transacylase): LVJ94_40740; 2-oxoisovalerate dehydrogenase E1 component: LVJ94_29250.
- 2-(2'-Methylthio)ethylmalic acid <=> 3-(2'-Methylthio)ethylmalic acid (R08620, EC 4.2.1.170). Catalysed by 3-isopropylmalate/(R)-2-methylmalate dehydratase large subunit: leuC.
- Links 2-Oxo-5-methylthiopentanoic acid and Homomethionine. 2-Oxo-5-methylthiopentanoic acid + L-Amino acid <=> Homomethionine + 2-Oxo acid (R08622, EC 2.6.1.-). Catalysed by branched-chain amino acid aminotransferase: LVJ94_02050, LVJ94_18935.
- 2-(3'-Methylthio)propylmalic acid <=> 3-(3'-Methylthio)propylmalic acid (R08624, EC 4.2.1.170). Catalysed by 3-isopropylmalate/(R)-2-methylmalate dehydratase large subunit: leuC.
- Links 2-Oxo-6-methylthiohexanoic acid and Dihomomethionine. 2-Oxo-6-methylthiohexanoic acid + L-Amino acid <=> Dihomomethionine + 2-Oxo acid (R08626, EC 2.6.1.-). Catalysed by branched-chain amino acid aminotransferase: LVJ94_02050, LVJ94_18935.
- 2-(4'-Methylthio)butylmalic acid <=> 3-(4'-Methylthio)butylmalic acid (R08628, EC 4.2.1.170). Catalysed by 3-isopropylmalate/(R)-2-methylmalate dehydratase large subunit: leuC.
- 2-(5'-Methylthio)pentylmalic acid <=> 3-(5'-Methylthio)pentylmalic acid (R08634, EC 4.2.1.170). Catalysed by 3-isopropylmalate/(R)-2-methylmalate dehydratase large subunit: leuC.
- 2-(6'-Methylthio)hexylmalic acid <=> 3-(6'-Methylthio)hexylmalic acid (R08641, EC 4.2.1.170). Catalysed by 3-isopropylmalate/(R)-2-methylmalate dehydratase large subunit: leuC.
- 2-(7'-Methylthio)heptylmalic acid <=> 3-(7'-Methylthio)heptylmalic acid (R08645, EC 4.2.1.170). Catalysed by 3-isopropylmalate/(R)-2-methylmalate dehydratase large subunit: leuC.

Modules complete in this genome:
- Valine/isoleucine biosynthesis, pyruvate => valine / 2-oxobutanoate => isoleucine (M00019)
- Ornithine biosynthesis, glutamate => ornithine (M00028)
- Citrate cycle, first carbon oxidation, oxaloacetate => 2-oxoglutarate (M00010)
- Citrate cycle, second carbon oxidation, 2-oxoglutarate => oxaloacetate (M00011)
- Leucine biosynthesis, 2-oxoisovalerate => 2-oxoisocaproate (M00432)
- Pyruvate oxidation, pyruvate => acetyl-CoA (M00307)
